One subsystem of output_orthofinder_from_IAI1 (PaulineGHG/aucomana), a genome-scale metabolic model of an organism or community that the file does not name: 6 reactions and 8 genes.

1. aspartate-semialdehyde dehydrogenase, NAD(P)-binding
   NADP+ + L-aspartate 4-semialdehyde + phosphate ⇌ L-aspartyl-4-phosphate + NADPH + H+  (cytosol)
   Genes: EcHS_A3633

2. fused aspartokinase I; homoserine dehydrogenase I
   L-aspartate + ATP → L-aspartyl-4-phosphate + ADP  (cytosol)
   Genes: (EcHS_A0003) or (EcHS_A4263) or (EcHS_A4174)

3. diaminopimelate epimerase
   L,L-diaminopimelate ⇌ meso-diaminopimelate  (cytosol)
   Genes: EcHS_A4034

4. diaminopimelate decarboxylase, PLP-binding
   meso-diaminopimelate + H+ → L-lysine + CO2  (cytosol)
   Genes: EcHS_A2985

5. dihydrodipicolinate synthase
   pyruvate + L-aspartate 4-semialdehyde → (2S,4S)-4-hydroxy-2,3,4,5-tetrahydrodipicolinate + H2O + H+  (cytosol)
   Genes: EcHS_A2610

6. dihydrodipicolinate reductase
   (2S,4S)-4-hydroxy-2,3,4,5-tetrahydrodipicolinate + NAD(P)H + H+ → (S)-2,3,4,5-tetrahydrodipicolinate + NAD(P)+ + H2O  (cytosol)
   Genes: EcHS_A0033

Subsystem: L-lysine biosynthesis VI